blankName (JBiaggi/GECKO): Terpenoid backbone biosynthesis
Organism: Yarrowia lipolytica CLIB122
55 reactions and 9 genes.

reaction | equation | compartment | EC | gene rule | PMID
281_EXP_1: cis-prenyltransferase step 01 | farnesyl diphosphate [lipid particle] + isopentenyl diphosphate [lipid particle] + 1.31673 prot_Q6CBH1 [cytoplasm] => diphosphate [lipid particle] + geranylgeranyl diphosphate [lipid particle] | several | - | YALI0C18799g | -
282_EXP_1: cis-prenyltransferase step 02 | isopentenyl diphosphate [lipid particle] + geranylgeranyl diphosphate [lipid particle] + 1.31673 prot_Q6CBH1 [cytoplasm] => diphosphate [lipid particle] + pentaprenyl diphosphate [lipid particle] | several | - | YALI0C18799g | -
283_EXP_1: cis-prenyltransferase step 03 | isopentenyl diphosphate [lipid particle] + pentaprenyl diphosphate [lipid particle] + 1.31673 prot_Q6CBH1 [cytoplasm] => diphosphate [lipid particle] + hexaprenyl diphosphate [lipid particle] | several | - | YALI0C18799g | -
284_EXP_1: cis-prenyltransferase step 04 | isopentenyl diphosphate [lipid particle] + hexaprenyl diphosphate [lipid particle] + 1.31673 prot_Q6CBH1 [cytoplasm] => diphosphate [lipid particle] + heptaprenyl diphosphate [lipid particle] | several | - | YALI0C18799g | -
285_EXP_1: cis-prenyltransferase step 05 | isopentenyl diphosphate [lipid particle] + heptaprenyl diphosphate [lipid particle] + 1.31673 prot_Q6CBH1 [cytoplasm] => diphosphate [lipid particle] + octaprenyl diphosphate [lipid particle] | several | - | YALI0C18799g | -
286_EXP_1: cis-prenyltransferase step 06 | isopentenyl diphosphate [lipid particle] + octaprenyl diphosphate [lipid particle] + 1.31673 prot_Q6CBH1 [cytoplasm] => diphosphate [lipid particle] + nonaprenyl diphosphate [lipid particle] | several | - | YALI0C18799g | -
287_EXP_1: cis-prenyltransferase step 07 | isopentenyl diphosphate [lipid particle] + nonaprenyl diphosphate [lipid particle] + 1.31673 prot_Q6CBH1 [cytoplasm] => diphosphate [lipid particle] + decaprenyl diphosphate [lipid particle] | several | - | YALI0C18799g | -
288_EXP_1: cis-prenyltransferase step 08 | isopentenyl diphosphate [lipid particle] + decaprenyl diphosphate [lipid particle] + 1.31673 prot_Q6CBH1 [cytoplasm] => diphosphate [lipid particle] + undecaprenyl diphosphate [lipid particle] | several | - | YALI0C18799g | -
289_EXP_1: cis-prenyltransferase step 09 | isopentenyl diphosphate [lipid particle] + undecaprenyl diphosphate [lipid particle] + 1.31673 prot_Q6CBH1 [cytoplasm] => diphosphate [lipid particle] + dodecaprenyl diphosphate [lipid particle] | several | - | YALI0C18799g | -
290_EXP_1: cis-prenyltransferase step 10 | isopentenyl diphosphate [lipid particle] + dodecaprenyl diphosphate [lipid particle] + 1.31673 prot_Q6CBH1 [cytoplasm] => diphosphate [lipid particle] + tridecaprenyl diphosphate [lipid particle] | several | - | YALI0C18799g | -
291_EXP_1: cis-prenyltransferase step 11 | isopentenyl diphosphate [lipid particle] + tridecaprenyl diphosphate [lipid particle] + 1.31673 prot_Q6CBH1 [cytoplasm] => diphosphate [lipid particle] + tetradecaprenyl diphosphate [lipid particle] | several | - | YALI0C18799g | -
292_EXP_1: cis-prenyltransferase step 12 | isopentenyl diphosphate [lipid particle] + tetradecaprenyl diphosphate [lipid particle] + 1.31673 prot_Q6CBH1 [cytoplasm] => diphosphate [lipid particle] + pentadecaprenyl diphosphate [lipid particle] | several | - | YALI0C18799g | -
293_EXP_1: cis-prenyltransferase step 13 | isopentenyl diphosphate [lipid particle] + pentadecaprenyl diphosphate [lipid particle] + 1.31673 prot_Q6CBH1 [cytoplasm] => diphosphate [lipid particle] + hexadecaprenyl diphosphate [lipid particle] | several | - | YALI0C18799g | -
294_EXP_1: cis-prenyltransferase step 14 | isopentenyl diphosphate [lipid particle] + hexadecaprenyl diphosphate [lipid particle] + 1.31673 prot_Q6CBH1 [cytoplasm] => diphosphate [lipid particle] + heptadecaprenyl diphosphate [lipid particle] | several | - | YALI0C18799g | -
294_REV_EXP_1: cis-prenyltransferase step 14 (reversible) | diphosphate [lipid particle] + heptadecaprenyl diphosphate [lipid particle] + 9.76195 prot_Q6CBH1 [cytoplasm] => isopentenyl diphosphate [lipid particle] + hexadecaprenyl diphosphate [lipid particle] | several | - | YALI0C18799g | -
281_EXP_2: cis-prenyltransferase step 01 | farnesyl diphosphate [lipid particle] + isopentenyl diphosphate [lipid particle] + 12.8585 prot_Q6C8R7 [cytoplasm] => diphosphate [lipid particle] + geranylgeranyl diphosphate [lipid particle] | several | - | YALI0D17556g | -
282_EXP_2: cis-prenyltransferase step 02 | isopentenyl diphosphate [lipid particle] + geranylgeranyl diphosphate [lipid particle] + 12.8585 prot_Q6C8R7 [cytoplasm] => diphosphate [lipid particle] + pentaprenyl diphosphate [lipid particle] | several | - | YALI0D17556g | -
283_EXP_2: cis-prenyltransferase step 03 | isopentenyl diphosphate [lipid particle] + pentaprenyl diphosphate [lipid particle] + 12.7366 prot_Q6C8R7 [cytoplasm] => diphosphate [lipid particle] + hexaprenyl diphosphate [lipid particle] | several | - | YALI0D17556g | -
284_EXP_2: cis-prenyltransferase step 04 | isopentenyl diphosphate [lipid particle] + hexaprenyl diphosphate [lipid particle] + 11.9159 prot_Q6C8R7 [cytoplasm] => diphosphate [lipid particle] + heptaprenyl diphosphate [lipid particle] | several | - | YALI0D17556g | -
285_EXP_2: cis-prenyltransferase step 05 | isopentenyl diphosphate [lipid particle] + heptaprenyl diphosphate [lipid particle] + 11.6799 prot_Q6C8R7 [cytoplasm] => diphosphate [lipid particle] + octaprenyl diphosphate [lipid particle] | several | - | YALI0D17556g | -
286_EXP_2: cis-prenyltransferase step 06 | isopentenyl diphosphate [lipid particle] + octaprenyl diphosphate [lipid particle] + 11.499 prot_Q6C8R7 [cytoplasm] => diphosphate [lipid particle] + nonaprenyl diphosphate [lipid particle] | several | - | YALI0D17556g | -
287_EXP_2: cis-prenyltransferase step 07 | isopentenyl diphosphate [lipid particle] + nonaprenyl diphosphate [lipid particle] + 11.3563 prot_Q6C8R7 [cytoplasm] => diphosphate [lipid particle] + decaprenyl diphosphate [lipid particle] | several | - | YALI0D17556g | -
288_EXP_2: cis-prenyltransferase step 08 | isopentenyl diphosphate [lipid particle] + decaprenyl diphosphate [lipid particle] + 11.242 prot_Q6C8R7 [cytoplasm] => diphosphate [lipid particle] + undecaprenyl diphosphate [lipid particle] | several | - | YALI0D17556g | -
289_EXP_2: cis-prenyltransferase step 09 | isopentenyl diphosphate [lipid particle] + undecaprenyl diphosphate [lipid particle] + 11.1464 prot_Q6C8R7 [cytoplasm] => diphosphate [lipid particle] + dodecaprenyl diphosphate [lipid particle] | several | - | YALI0D17556g | -
290_EXP_2: cis-prenyltransferase step 10 | isopentenyl diphosphate [lipid particle] + dodecaprenyl diphosphate [lipid particle] + 11.0662 prot_Q6C8R7 [cytoplasm] => diphosphate [lipid particle] + tridecaprenyl diphosphate [lipid particle] | several | - | YALI0D17556g | -
291_EXP_2: cis-prenyltransferase step 11 | isopentenyl diphosphate [lipid particle] + tridecaprenyl diphosphate [lipid particle] + 10.9986 prot_Q6C8R7 [cytoplasm] => diphosphate [lipid particle] + tetradecaprenyl diphosphate [lipid particle] | several | - | YALI0D17556g | -
292_EXP_2: cis-prenyltransferase step 12 | isopentenyl diphosphate [lipid particle] + tetradecaprenyl diphosphate [lipid particle] + 10.9396 prot_Q6C8R7 [cytoplasm] => diphosphate [lipid particle] + pentadecaprenyl diphosphate [lipid particle] | several | - | YALI0D17556g | -
293_EXP_2: cis-prenyltransferase step 13 | isopentenyl diphosphate [lipid particle] + pentadecaprenyl diphosphate [lipid particle] + 10.8891 prot_Q6C8R7 [cytoplasm] => diphosphate [lipid particle] + hexadecaprenyl diphosphate [lipid particle] | several | - | YALI0D17556g | -
294_EXP_2: cis-prenyltransferase step 14 | isopentenyl diphosphate [lipid particle] + hexadecaprenyl diphosphate [lipid particle] + 10.8446 prot_Q6C8R7 [cytoplasm] => diphosphate [lipid particle] + heptadecaprenyl diphosphate [lipid particle] | several | - | YALI0D17556g | -
294_REV_EXP_2: cis-prenyltransferase step 14 (reversible) | diphosphate [lipid particle] + heptadecaprenyl diphosphate [lipid particle] + 10.8049 prot_Q6C8R7 [cytoplasm] => isopentenyl diphosphate [lipid particle] + hexadecaprenyl diphosphate [lipid particle] | several | - | YALI0D17556g | -
295_EXP_1: cis-prenyltransferase step 15 | isopentenyl diphosphate [lipid particle] + heptadecaprenyl diphosphate [lipid particle] + 1.31673 prot_Q6CBH1 [cytoplasm] => diphosphate [lipid particle] + octadecaprenyl diphosphate [lipid particle] | several | - | YALI0C18799g | -
295_REV_EXP_1: cis-prenyltransferase step 15 (reversible) | diphosphate [lipid particle] + octadecaprenyl diphosphate [lipid particle] + 9.60402 prot_Q6CBH1 [cytoplasm] => isopentenyl diphosphate [lipid particle] + heptadecaprenyl diphosphate [lipid particle] | several | - | YALI0C18799g | -
295_EXP_2: cis-prenyltransferase step 15 | isopentenyl diphosphate [lipid particle] + heptadecaprenyl diphosphate [lipid particle] + 10.8049 prot_Q6C8R7 [cytoplasm] => diphosphate [lipid particle] + octadecaprenyl diphosphate [lipid particle] | several | - | YALI0D17556g | -
295_REV_EXP_2: cis-prenyltransferase step 15 (reversible) | diphosphate [lipid particle] + octadecaprenyl diphosphate [lipid particle] + 10.7698 prot_Q6C8R7 [cytoplasm] => isopentenyl diphosphate [lipid particle] + heptadecaprenyl diphosphate [lipid particle] | several | - | YALI0D17556g | -
296_EXP_1: cis-prenyltransferase step 16 | isopentenyl diphosphate [lipid particle] + octadecaprenyl diphosphate [lipid particle] + 1.31673 prot_Q6CBH1 [cytoplasm] => diphosphate [lipid particle] + nonadecaprenyl diphosphate [lipid particle] | several | - | YALI0C18799g | -
297_EXP_1: cis-prenyltransferase step 17 | isopentenyl diphosphate [lipid particle] + nonadecaprenyl diphosphate [lipid particle] + 1.31673 prot_Q6CBH1 [cytoplasm] => diphosphate [lipid particle] + icosaprenyl diphosphate [lipid particle] | several | - | YALI0C18799g | -
298_EXP_1: cis-prenyltransferase step 18 | isopentenyl diphosphate [lipid particle] + icosaprenyl diphosphate [lipid particle] + 1.31673 prot_Q6CBH1 [cytoplasm] => diphosphate [lipid particle] + henicosaprenyl diphosphate [lipid particle] | several | - | YALI0C18799g | -
299_EXP_1: cis-prenyltransferase step 19 | isopentenyl diphosphate [lipid particle] + henicosaprenyl diphosphate [lipid particle] + 1.31673 prot_Q6CBH1 [cytoplasm] => diphosphate [lipid particle] + docosaprenyl diphosphate [lipid particle] | several | - | YALI0C18799g | -
299_EXP_2: cis-prenyltransferase step 19 | isopentenyl diphosphate [lipid particle] + henicosaprenyl diphosphate [lipid particle] + 10.6831 prot_Q6C8R7 [cytoplasm] => diphosphate [lipid particle] + docosaprenyl diphosphate [lipid particle] | several | - | YALI0D17556g | -
298_EXP_2: cis-prenyltransferase step 18 | isopentenyl diphosphate [lipid particle] + icosaprenyl diphosphate [lipid particle] + 10.709 prot_Q6C8R7 [cytoplasm] => diphosphate [lipid particle] + henicosaprenyl diphosphate [lipid particle] | several | - | YALI0D17556g | -
297_EXP_2: cis-prenyltransferase step 17 | isopentenyl diphosphate [lipid particle] + nonadecaprenyl diphosphate [lipid particle] + 10.7371 prot_Q6C8R7 [cytoplasm] => diphosphate [lipid particle] + icosaprenyl diphosphate [lipid particle] | several | - | YALI0D17556g | -
296_EXP_2: cis-prenyltransferase step 16 | isopentenyl diphosphate [lipid particle] + octadecaprenyl diphosphate [lipid particle] + 10.7698 prot_Q6C8R7 [cytoplasm] => diphosphate [lipid particle] + nonadecaprenyl diphosphate [lipid particle] | several | - | YALI0D17556g | -
355: dimethylallyltranstransferase | isopentenyl diphosphate + prenyl diphosphate + 0.338341 prot_Q6C6W3 => diphosphate + geranyl diphosphate | cytoplasm | - | YALI0E05753g | -
462: geranyltranstransferase | isopentenyl diphosphate + geranyl diphosphate + 0.40223 prot_Q6C6W3 => diphosphate + farnesyl diphosphate | cytoplasm | - | YALI0E05753g | -
373: farnesyltranstransferase | isopentenyl diphosphate + farnesyl diphosphate + 9.42323 prot_Q6C8T9 => diphosphate + geranylgeranyl diphosphate | cytoplasm | - | YALI0D17050g | -
461: geranylgeranyltranstransferase | isopentenyl diphosphate + geranylgeranyl diphosphate + 0.834667 prot_standard => diphosphate + pentaprenyl diphosphate | cytoplasm | - | - | -
558: hydroxymethylglutaryl CoA reductase | 2 H+_p+1 + 2 NADPH + 3-hydroxy-3-methylglutaryl-CoA + 2.16969 prot_Q6C704 => 2 NADP(+) + (R)-mevalonate + coenzyme A | cytoplasm | - | YALI0E04807g | -
735: mevalonate kinase (atp) | ATP + (R)-mevalonate + 0.470945 prot_Q6CEF6 => H+_p+1 + ADP + (R)-5-phosphomevalonic acid | cytoplasm | - | YALI0B16038g | -
904: phosphomevalonate kinase | ATP + (R)-5-phosphomevalonic acid + 0.185181 prot_Q6C6U3 => ADP + (R)-5-diphosphomevalonic acid | cytoplasm | - | YALI0E06193g | -
739: mevalonate pyrophoshate decarboxylase | ATP + (R)-5-diphosphomevalonic acid + 0.219716 prot_Q6C2S1 => ADP + phosphate + isopentenyl diphosphate + carbon dioxide | cytoplasm | - | YALI0F05632g | -
667: isopentenyl-diphosphate D-isomerase | isopentenyl diphosphate + 0.0002822 prot_Q6C2Y8 => prenyl diphosphate | cytoplasm | - | YALI0F04015g | -
667_REV: isopentenyl-diphosphate D-isomerase (reversible) | prenyl diphosphate + 0.0600101 prot_Q6C2Y8 => isopentenyl diphosphate | cytoplasm | - | YALI0F04015g | -
736: mevalonate kinase (ctp) | CTP + (R)-mevalonate + 0.392376 prot_Q6CEF6 => H+_p+1 + CDP + (R)-5-phosphomevalonic acid | cytoplasm | - | YALI0B16038g | -
737: mevalonate kinase (gtp) | GTP + (R)-mevalonate + 0.470945 prot_Q6CEF6 => H+_p+1 + GDP + (R)-5-phosphomevalonic acid | cytoplasm | - | YALI0B16038g | -
738: mevalonate kinase (UTP) | UTP + (R)-mevalonate + 0.470945 prot_Q6CEF6 => H+_p+1 + UDP + (R)-5-phosphomevalonic acid | cytoplasm | - | YALI0B16038g | -